Reactions with no subsystem in Firmicutes bacterium CAG:555 (metagenomic species pangenome msp_0734) (part 2 of 3)
Subsystem of Gut microbiome atlas model msp_0734, a genome-scale metabolic model of Firmicutes bacterium CAG:555 (metagenomic species pangenome msp_0734). It holds 450 reactions.

139. rxn90005, EC 2.7.1.40
   Pyruvate + TTP ⇌ Phosphoenolpyruvate + dTDP  (cytosol)

140. UTP:pyruvate O2-phosphotransferase (rxn00460), EC 2.7.1.40
   UDP + Phosphoenolpyruvate → Pyruvate + UTP  (cytosol)

141. UTP:Sedoheptulose 7-phosphate 1-phosphotransferase (rxn01347), EC 2.7.1.11
   UTP + Sedoheptulose7-phosphate → UDP + Sedoheptulose 1,7-bisphosphate  (cytosol)

142. UDP-N-acetylglucosamine diphosphorylase (rxn09486), EC 2.7.7.23
   UTP + N-Acetyl-D-glucosamine1-phosphate ⇌ PPi + UDP-N-acetyl-D-galactosamine  (cytosol)

143. UDP-N-acetyl-D-galactosamine pyrophosphohydrolase (periplasm) (rxn09340), EC 3.6.1.45
   H2O + UDP-N-acetyl-D-galactosamine → UMP + N-Acetyl-D-galactosamine 1-phosphate  (cytosol)

144. UDPMurAc(oyl-L-Ala-D-gamma-Glu-L-Lys-D-Ala-D-Ala):undecaprenyl- (rxn03902), EC 2.7.8.13
   Undecaprenylphosphate + UDP-N-acetylmuramoyl-L-alanyl-D-glutamyl-L-lysyl-D-alanyl-D-alanine ⇌ UMP + N-acetylmuramoyl-L-alanyl-D-glutamyl-L-lysyl-D-alanyl-D-alanine-diphosphoundecaprenol  (cytosol)

145. UDP-N-acetylglucosamine-N-acetylmuramyl-(pentapeptide)pyrophosphoryl-undecaprenol N-acetylglucosamine transferase (rxn03405), EC 2.4.1.227
   UDP-N-acetylglucosamine + N-acetylmuramoyl-L-alanyl-D-glutamyl-L-lysyl-D-alanyl-D-alanine-diphosphoundecaprenol ⇌ UDP + Undecaprenyl-diphospho-N-acetylmuramoyl-(N-acetylglucosamine)-L-alanyl-D-glutamyl-L-lysyl-D-alanyl-D-alanine  (cytosol)

146. Undecaprenyl-diphospho-N-acetylmuramoyl-(N-acetylglucosamine)- (rxn03406), EC 6.3.1.2
   ATP + NH3 + Undecaprenyl-diphospho-N-acetylmuramoyl-(N-acetylglucosamine)-L-alanyl-D-glutamyl-L-lysyl-D-alanyl-D-alanine → ADP + Phosphate + H+ + Undecaprenyl-diphospho-N-acetylmuramoyl-(N-acetylglucosamine)-L-alanyl-D-glutaminyl-L-lysyl-D-alanyl-D-alanine  (cytosol)

147. 4-hydroxy-benzyl-alcohol dehydrogenase (rxn12239)
   NAD + 4-Hydroxy-benzylalcohol ⇌ NADH + H+ + p-Hydroxybenzaldehyde  (cytosol)

148. (S)-2-Aceto-2-hydroxybutanoate pyruvate-lyase (carboxylating) (rxn03194), EC 2.2.1.6
   2-Oxobutyrate + 2-Hydroxyethyl-ThPP → TPP + 2-Aceto-2-hydroxybutanoate  (cytosol)

149. D-xylulose-5-phosphate:thiamin diphosphate (rxn04676), EC 2.2.1.1, 2.2.1.3
   TPP + D-Xylulose5-phosphate ⇌ Glyceraldehyde3-phosphate + 2-(1,2-Dihydroxyethyl)-TPP  (cytosol)

150. D-Sedoheptulose-7-phosphate:thiamin diphosphate (rxn04678), EC 2.2.1.1
   TPP + Sedoheptulose7-phosphate ⇌ ribose-5-phosphate + 2-(1,2-Dihydroxyethyl)-TPP  (cytosol)

151. thiamin diphosphatase, extracellular (rxn09632), EC 3.1.3.2
   2 H2O + TPP → 2 Phosphate + 2 H+ + Thiamin  (cytosol)

152. S-(5-deoxy-D-ribos-5-yl)-L-homocysteine homocysteine-lyase (rxn00955), EC 4.4.1.21
   H2O + S-Ribosylhomocysteine → D-Ribose + Homocysteine  (cytosol)

153. N-D-ribosylpurine ribohydrolase (rxn01683), EC 3.2.2.1
   H2O + Nebularine ⇌ D-Ribose + Purine  (cytosol)

154. Purine nucleoside:orthophosphate ribosyltransferase (rxn01684), EC 2.4.2.1
   Phosphate + H+ + Nebularine ⇌ Purine + Ribose 1-phosphate  (cytosol)

155. Pyrimidine-nucleoside:orthophosphate alpha-D-ribosyltransferase (rxn01650), EC 2.4.2.2
   Phosphate + N-D-Ribosylpyrimidine ⇌ Pyrimidine + Ribose 1-phosphate  (cytosol)

156. ITP:D-hexose 6-phosphotransferase (rxn00976), EC 2.7.1.1
   ITP + D-Mannose → IDP + D-mannose-6-phosphate  (cytosol)

157. Cellobiose 2-epimerase (rxn01052), EC 5.1.3.11
   CELB ⇌ D-Glucosyl-D-mannose  (cytosol)

158. Lactose 6-phosphate galactohydrolase (rxn01228), EC 3.2.1.23
   H2O + Lactose-6-phosphate → Phosphate + H+ + LACT  (cytosol)

159. Lactose galactohydrolase (rxn00816), EC 3.2.1.108, 3.2.1.23
   H2O + LACT → D-Glucose + Galactose  (cytosol)

160. ITP:D-hexose 6-phosphotransferase (rxn00518), EC 2.7.1.1
   D-Glucose + ITP → D-glucose-6-phosphate + IDP  (cytosol)

161. Amylomaltase (maltohexaose) (rxn08129), EC 2.4.1.25
   Maltose + Maltohexaose ⇌ D-Glucose + Maltoheptaose  (cytosol)

162. Glucokinase (rxn09502), EC 2.7.1.2
   ATP + D-Glucose → ADP + beta-D-Glucose 6-phosphate  (cytosol)

163. beta-glucosidase (methyl-alpha-D-glucoside) (rxn09978), EC 3.2.1.21
   H2O + alpha-Methyl-D-glucoside ⇌ D-Glucose + Methanol  (cytosol)

164. beta-glucosidase (rxn09979), EC 3.2.1.21
   H2O + beta-Methylglucoside ⇌ D-Glucose + Methanol  (cytosol)

165. Hydorogen-peroxide:hydrogen-peroxide oxidoreductase (rxn00427), EC 1.11.1.6, 1.11.1.7
   H2O2 + Methanol → 2 H2O + Formaldehyde  (cytosol)

166. Protein-L-glutamate-O4-methyl-ester acylhydrolase (rxn06196), EC 3.1.1.61
   H2O + Protein glutamate methyl ester ⇌ H+ + Methanol + Protein glutamate  (cytosol)

167. S-Adenosyl-L-methionine:protein-L-glutamate O-methyltransferase (rxn06195), EC 2.1.1.80
   S-Adenosyl-L-methionine + Protein glutamate → S-Adenosyl-homocysteine + Protein glutamate methyl ester  (cytosol)

168. aldose-1-epimerase (rxn08582), EC 5.1.3.3
   beta D-Galactose ⇌ Galactose  (cytosol)

169. butanoate:NAD+ delta2-oxidoreductase (rxn01237), EC 1.3.1.31
   NADH + H+ + 2-Butenoate → NAD + Butyrate  (cytosol)

170. Isomaltose 6-alpha-D-glucanohydrolase (rxn01259), EC 3.2.1.10
   H2O + Brachiose → 2 D-Glucose  (cytosol)

171. N-Acyl-O-acetylneuraminate O-acetylesterase (rxn01321), EC 3.1.1.53
   H2O + N-Acetyl-O-acetylneuraminate → Acetate + H+ + Neu5Ac  (cytosol)

172. CTP:Sedoheptulose 7-phosphate 1-phosphotransferase (rxn01346), EC 2.7.1.11
   CTP + Sedoheptulose7-phosphate → CDP + Sedoheptulose 1,7-bisphosphate  (cytosol)

173. ITP:Sedoheptulose 7-phosphate 1-phosphotransferase (rxn01348), EC 2.7.1.11
   ITP + Sedoheptulose7-phosphate → IDP + Sedoheptulose 1,7-bisphosphate  (cytosol)

174. ITP:D-hexose 6-phosphotransferase (rxn01442), EC 2.7.1.1
   ITP + GLUM → IDP + D-Glucosamine phosphate  (cytosol)

175. 3-Hydroxy-2-methylpropanoate:NAD+ oxidoreductase (rxn01480), EC 1.1.1.31, 1.1.1.35
   NADH + H+ + 3-Oxo-2-methylpropanoate → NAD + 3-Hydroxyisobutyrate  (cytosol)

176. succinyl-CoA:3-hydroxy-3-methylglutarate CoA-transferase (rxn01503), EC 2.8.3.13
   Succinyl-CoA + Meglutol ⇌ Succinate + HMG-CoA  (cytosol)

177. Pyrimidine-5'-nucleotide phosphoribo(deoxyribo)hydrolase (rxn01562), EC 3.2.2.10
   H2O + Pyrimidine 5'-nucleotide → 3 H+ + ribose-5-phosphate + Pyrimidine  (cytosol)

178. N-D-Ribosylpyrimidine ribohydrolase (rxn01563), EC 3.2.2.8
   H2O + N-D-Ribosylpyrimidine → H+ + D-Ribose + Pyrimidine  (cytosol)

179. NTP phosphohydrolase (rxn01666), EC 3.6.1.15
   H2O + NTP → Phosphate + H+ + NDP  (cytosol)

180. Shikimate:NADP+ 5-oxidoreductase (rxn01741), EC 1.1.1.25
   NADPH + H+ + 5-Dehydroshikimate → NADP + Shikimate  (cytosol)

181. CTP:N-acylneuraminate cytidylyltransferase (rxn01892), EC 2.7.7.43
   CTP + N-Acylneuraminate → PPi + CMP-N-acylneuraminate  (cytosol)

182. Hydorogen-peroxide:hydrogen-peroxide oxidoreductase (rxn01932), EC 1.11.1.6
   3 O2 + 2 3-Hydroxyanthranilate → 3 H2O2 + Cinnavalininate  (cytosol)

183. 2-Acyl-sn-glycero-3-phosphocholine acylhydrolase (rxn01982), EC 3.1.1.5
   H2O + 3-Lysolecithin → Carboxylic acid + H+ + Glycerophosphocholine  (cytosol)

184. (R)-10-Hydroxystearate 10-hydro-lyase (rxn02023), EC 4.2.1.53
   H2O + Oleate → (R)-10-Hydroxystearate  (cytosol)

185. ATP:D-hexose 6-phosphotransferase (rxn02042), EC 2.7.1.1
   ATP + D-Hexose → ADP + D-Hexose 6-phosphate  (cytosol)

186. ATP:D-hexose 6-phosphotransferase (rxn02057), EC 2.7.1.1
   ATP + Sorbitol → ADP + Sorbitol 6-phosphate  (cytosol)

187. ITP:D-hexose 6-phosphotransferase (rxn02059), EC 2.7.1.1
   ITP + Sorbitol → IDP + Sorbitol 6-phosphate  (cytosol)

188. 2-Propyn-1-al:NAD+ oxidoreductase (rxn02106), EC 1.2.1.3
   H2O + NAD + 2-Propyn-1-al → NADH + 2 H+ + Propynoate  (cytosol)

189. 2-Acetolactate carboxy-lyase (rxn02113), EC 4.1.1.5
   H+ + ALCTT ⇌ CO2 + ACTN  (cytosol)

190. 3'-Ribonucleotide phosphohydrolase (rxn02195), EC 3.1.3.6
   H2O + 3'-Ribonucleotide → Phosphate + H+ + Ribonucleoside  (cytosol)

191. rxn02425
   H2O + L-methylmalonyl-CoA → CoA + H+ + Methylmalonate  (cytosol)

192. Nucleoside-2',3'-cyclic-phosphate 3'-nucleotidohydrolase (rxn02454), EC 3.1.4.16
   H2O + 2',3'-Cyclic nucleotide → Nucleoside 3'-phosphate  (cytosol)

193. Galactosylglycerol galactohydrolase (rxn02581), EC 3.2.1.23
   H2O + Galactosylglycerol → Glycerol + Galactose  (cytosol)

194. Digalactosylceramide galactohydrolase (rxn02822), EC 3.2.1.22
   H2O + Digalactosylceramide → Galactose + Cerebroside  (cytosol)

195. N-Acetylmuramoyl-Ala amidohydrolase (rxn02875), EC 3.5.1.28
   H2O + N-Acetylmuramoyl-Ala ⇌ L-Alanine + N-Acetyl-D-muramoate  (cytosol)

196. N-Acetylmuramoyl-Ala amidohydrolase (rxn14346), EC 3.5.1.28
   H2O + N-Acetylmuramoyl-Ala ⇌ L-Alanine + N-Acetylmuramate  (cytosol)

197. Trihexosylceramide N-acetylhexosaminohydrolase (rxn02922), EC 3.2.1.52
   H2O + Globoside → N-Acetyl-D-chondrosamine + Trihexosylceramide  (cytosol)

198. 3-Phospho-D-erythronate hydro-lyase (rxn02936), EC 4.2.1.11
   3-Phospho-D-erythronate ⇌ H2O + Phosphoenol-4-deoxy-3-tetrulosonate  (cytosol)

199. Glycoprotein-N-acetyl-D-glucosaminyl-phospho-D-mannose (rxn03036), EC 3.1.4.45
   H2O + Glycoprotein N-acetyl-D-glucosaminyl-phospho-D-mannose → N-Acetyl-D-glucosamine + Glycoprotein phospho-D-mannose  (cytosol)

200. 1-(1-Alkenyl)-sn-glycero-3-phosphocholine acylhydrolase (rxn03102), EC 3.1.1.5
   H2O + 1-Alkenylglycerophosphocholine → H+ + Glycerophosphocholine + Alkenate  (cytosol)

201. ATP:L-methione S-adenosyltransferase (rxn03264), EC 2.5.1.6
   H2O + ATP + Selenomethionine ⇌ Phosphate + PPi + Se-Adenosylselenomethionine  (cytosol)

202. rxn03282, EC 1.1.1.1
   NAD + 5beta-Cholestane-3alpha,7alpha,26-triol ⇌ NADH + H+ + 3alpha,7alpha-Dihydroxy-5beta-cholestan-26-al  (cytosol)

203. 3alpha,7alpha-Dihydroxy-5beta-cholestan-26-al:NAD+ oxidoreductase (rxn03106), EC 1.2.1.3
   H2O + NAD + 3alpha,7alpha-Dihydroxy-5beta-cholestan-26-al → NADH + 2 H+ + 3alpha,7alpha-Dihydroxy-5beta-cholestanate  (cytosol)

204. Selenocystathionine Lysteine-lyase (deaminating) (rxn03374), EC 4.4.1.1
   H2O + Selenocystathionine ⇌ NH3 + 2-Oxobutyrate + Selenocysteine  (cytosol)

205. Se-Adenosylselenohomocysteine hydrolase (rxn03378), EC 3.3.1.1
   H2O + Se-Adenosylselenohomocysteine ⇌ Adenosine + Selenohomocysteine  (cytosol)

206. Bilirubin beta-diglucuronide glucuronosohydrolase (rxn03387), EC 3.2.1.31
   2 H2O + 4 H+ + Bilirubin-bisglucuronoside → 2 Glucuronate + D-Urobilinogen  (cytosol)

207. Bilirubin beta-diglucuronide glucuronosohydrolase (rxn11641), EC 1.-.-.-, 3.2.1.31
   2 H2O + 6 H+ + Bilirubin-bisglucuronoside + Donor ⇌ 2 Glucuronate + D-Urobilinogen + Oxidized donor  (cytosol)

208. Undecaprenyl-diphospho-N-acetylmuramoyl-(N-acetylglucosamine)- (rxn03409), EC 6.3.1.2
   ATP + NH3 + Undecaprenyl-diphospho-N-acetylmuramoyl--N-acetylglucosamine-L-ala-D-glu-meso-2-6-diaminopimeloyl-D-ala-D-ala → ADP + Phosphate + H+ + Undecaprenyl-diphospho-N-acetylmuramoyl-(N-acetylglucosamine)-L-alanyl-D-glutaminyl-meso-2,6-diaminopimeloyl-D-alanyl-D-alanine  (cytosol)

209. Gal-beta1->3GalNAc-beta1->4Gal-beta1->4Glc-beta1->1'Cer (rxn03462), EC 3.2.1.23
   H2O + GA1 → Galactose + GA2  (cytosol)

210. beta-D-Galactosyl-1,4-beta-D-glucosylceramide (rxn02495), EC 3.2.1.52
   H2O + GA2 → N-Acetyl-D-chondrosamine + LacCer  (cytosol)

211. Acylneuraminyl hydrolase (rxn03465), EC 3.2.1.18
   H2O + GQ1 → Neu5Ac + GT1b  (cytosol)

212. rxn03467, EC 3.2.1.18
   H2O + GT1b → Neu5Ac + GD1b  (cytosol)

213. rxn03548, EC 1.1.1.1
   trans-3-Chloro-2-propene-1-ol → 2 H+ + 3-Chloroallyl aldehyde  (cytosol)

214. ADPglucose:sn-glycerol-3-phosphate 2-beta-D-glucosyltransferase (rxn03553), EC 1.2.1.3
   H2O + 3-Chloroallyl aldehyde → 3 H+ + cis-3-Chloroacrylic acid  (cytosol)

215. rxn03549, EC 1.1.1.1
   cis-3-Chloro-2-propene-1-ol → 2 H+ + 3-Chloroallyl aldehyde  (cytosol)

216. Methylmalonyl-CoA carboxy-lyase (rxn03674), EC 4.1.1.9
   H+ + Methylmalonyl-CoA → CO2 + Propionyl-CoA  (cytosol)

217. trans-hexaprenyltranstransferase (rxn03891), EC 2.5.1.30
   Isopentenyldiphosphate + all-trans-Hexaprenyl diphosphate → PPi + all-trans-Heptaprenyl diphosphate  (cytosol)

218. rxn12008, EC 2.5.1.-
   Isopentenyldiphosphate + all-trans-Heptaprenyl diphosphate → PPi + Farnesylfarnesylgeraniol  (cytosol)

219. (E)-octaprenyl-diphosphate:isopentenyl-diphosphate (rxn05028), EC 2.5.1.11
   Isopentenyldiphosphate + Farnesylfarnesylgeraniol → PPi + Solanesyl diphosphate  (cytosol)

220. (E)-nonaprenyl-diphosphate:isopentenyl-diphosphatenonaprenyltranstransferase (rxn14012), EC 2.5.1.-
   Isopentenyldiphosphate + Solanesyl diphosphate → PPi + all trans Decaprenyl diphosphate  (cytosol)

221. di-trans,poly-cis-decaprenyl-diphosphate:isopentenyl-diphosphate (rxn05030), EC 2.5.1.31
   Isopentenyldiphosphate + all trans Decaprenyl diphosphate → PPi + Bactoprenyl diphosphate  (cytosol)

222. murein polymerizing transglycosylase 2 (three linked units) (rxn08958)
   Undecaprenyl-diphospho-N-acetylmuramoyl--N-acetylglucosamine-L-ala-D-glu-meso-2-6-diaminopimeloyl-D-ala-D-ala + two linked disacharide pentapeptide murein units (uncrosslinked, middle of chain) ⇌ Bactoprenyl diphosphate + three linked disacharide pentapeptide murein units (uncrosslinked, middle of chain)  (cytosol)

223. murein crosslinking transpeptidase 1A:(A2pm->D-ala) (periplasm) (rxn08889)
   three linked disacharide pentapeptide murein units (uncrosslinked, middle of chain) ⇌ 2 D-Alanine + three disacharide linked murein units (pentapeptide crosslinked tetrapeptide (A2pm->D-ala) tetrapeptide corsslinked tetrapeptide (A2pm->D-ala)) (middle of chain)  (cytosol)

224. murein D,D-carboxypeptidase (murein5px4p) (periplasm) (rxn08890), EC 3.4.16.4
   H2O + two disacharide linked murein units, pentapeptide crosslinked tetrapeptide (A2pm->D-ala) (middle of chain) ⇌ D-Alanine + two disacharide linked murein units, tetrapeptide corsslinked tetrapeptide (A2pm->D-ala) (middle of chain)  (cytosol)

225. murein D,D-carboxypeptidase (murein5px4px4p) (periplasm) (rxn08891), EC 3.4.16.4
   H2O + three disacharide linked murein units (pentapeptide crosslinked tetrapeptide (A2pm->D-ala) tetrapeptide corsslinked tetrapeptide (A2pm->D-ala)) (middle of chain) ⇌ D-Alanine + three disacharide linked murein units (tetrapeptide crosslinked tetrapeptide (A2pm->D-ala) & tetrapeptide corsslinked tetrapeptide (A2pm->D-ala)) (middle of chain)  (cytosol)

226. murein D,D-carboxypeptidase (murein5p5p) (periplasm) (rxn08892), EC 3.4.16.4
   H2O + two linked disacharide pentapeptide murein units (uncrosslinked, middle of chain) ⇌ D-Alanine + two linked disacharide pentapeptide and tetrapeptide murein units (uncrosslinked, middle of chain)  (cytosol)

227. murein D,D-carboxypeptidase (murein5p4p) (periplasm) (rxn08893), EC 3.4.16.4
   H2O + two linked disacharide pentapeptide and tetrapeptide murein units (uncrosslinked, middle of chain) ⇌ D-Alanine + two linked disacharide tetrapeptide murein units (uncrosslinked, middle of chain)  (cytosol)

228. murein D,D-carboxypeptidase (murein5p3p) (periplasm) (rxn08894), EC 3.4.16.4
   H2O + two linked disacharide pentapeptide and tripeptide murein units (uncrosslinked, middle of chain) ⇌ D-Alanine + two linked disacharide tetrapeptide and tripeptide murein units (uncrosslinked, middle of chain)  (cytosol)

229. murein L,D-carboxypeptidase (murein4p3p) (periplasm) (rxn08929), EC 3.4.17.13
   H2O + two linked disacharide tetrapeptide and tripeptide murein units (uncrosslinked, middle of chain) ⇌ D-Alanine + two linked disacharide tripeptide murein units (uncrosslinked, middle of chain)  (cytosol)

230. D-alanine-poly(phosphoribitol) ligase (rxn10191), EC 6.1.1.13
   45 ATP + 45 D-Alanine + Prenol-45n teichoic acid → 45 PPi + 45 AMP + Prenol-45n teichoic acid-alanine substituted  (cytosol)

231. murein D,D-endopeptidase (murein5px4p) (periplasm) (rxn08897)
   H2O + two disacharide linked murein units, pentapeptide crosslinked tetrapeptide (A2pm->D-ala) (middle of chain) ⇌ two linked disacharide pentapeptide and tetrapeptide murein units (uncrosslinked, middle of chain)  (cytosol)

232. CoA:NADP+ oxidoreductase (rxn04960), EC 1.8.1.14
   NADPH + H+ + CoA-disulfide → NADP + 2 CoA  (cytosol)

233. 5'-ribonucleotide phosphohydrolase (rxn05050), EC 3.1.3.5
   H2O + 5'-Ribonucleotide → Phosphate + H+ + Ribonucleoside  (cytosol)

234. FACOAL140(ISO) (rxn05247), EC 6.2.1.3
   ATP + CoA + H+ + fa1 → PPi + AMP + fa1coa  (cytosol)

235. FACOAL150(anteiso) (rxn05248), EC 6.2.1.3
   ATP + CoA + H+ + fa4 → PPi + AMP + fa4coa  (cytosol)

236. FACOAL150(ISO) (rxn05249), EC 6.2.1.3
   ATP + CoA + H+ + fa3 → PPi + AMP + fa3coa  (cytosol)

237. FACOAL160(ISO) (rxn05250), EC 6.2.1.3
   ATP + CoA + H+ + fa6 → PPi + AMP + fa6coa  (cytosol)

238. FACOAL170(anteiso) (rxn05251), EC 6.2.1.3
   ATP + CoA + H+ + fa12 → PPi + AMP + fa12coa  (cytosol)

239. FACOAL170(ISO) (rxn05252), EC 6.2.1.3
   ATP + CoA + H+ + fa11 → PPi + AMP + fa11coa  (cytosol)

240. Aldehyde:NAD+ oxidoreductase (rxn05853), EC 1.2.1.3
   H2O + NAD + RCHO → NADH + Carboxylic acid + 2 H+  (cytosol)

241. 3-Acylpyruvate acylhydrolase (rxn05856), EC 3.7.1.5
   H2O + 3-Acylpyruvate → Pyruvate + Carboxylic acid + H+  (cytosol)

242. Secondary_alcohol:NAD+ oxidoreductase (rxn05872), EC 1.1.1.1
   NADH + H+ + Ketone → NAD + Secondary alcohol  (cytosol)

243. Orthophosphoric-monoester phosphohydrolase (alkaline optimum) (rxn05874), EC 3.1.3.1, 3.1.3.2
   H2O + Phosphate monoester → Phosphate + Alcohol + H+  (cytosol)

244. L-Histidinal:NAD+ oxidoreductase (rxn05934), EC 1.1.1.23
   2 NADH + H+ + L-Histidine → H2O + 2 NAD + L-Histidinal  (cytosol)

245. 2-Lysophosphatidylcholine acylhydrolase (rxn05962), EC 3.1.1.5
   2 H2O + Lecithin → 2 Carboxylic acid + 2 H+ + Glycerophosphocholine  (cytosol)

246. (S)-2-Hydroxy-acid:oxygen 2-oxidoreductase (rxn05979), EC 1.1.3.15
   O2 + (S)-2-Hydroxyacid → H2O2 + 2-Oxo acid  (cytosol)

247. rxn05778, EC 1.4.1.1, 1.4.1.2, 1.4.1.3, 1.4.1.4, 1.4.1.5, 1.4.1.7, 1.4.1.8, 1.4.1.9, 1.4.1.10, 1.4.1.12, 1.4.1.15, 1.4.1.19, 1.4.1.20
   NADH + NH3 + 2-Oxo acid → H2O + NAD + alpha-Amino acid  (cytosol)

248. rxn05779, EC 1.4.1.1, 1.4.1.2, 1.4.1.3, 1.4.1.4, 1.4.1.5, 1.4.1.7, 1.4.1.8, 1.4.1.9, 1.4.1.10, 1.4.1.12, 1.4.1.15, 1.4.1.19, 1.4.1.20
   NADPH + NH3 + 2-Oxo acid → H2O + NADP + alpha-Amino acid  (cytosol)

249. triacylglycerol acylhydrolase (rxn05990), EC 3.1.1.3, 3.1.1.34, 3.1.1.79
   H2O + Triglyceride → Carboxylic acid + H+ + 1,2-Diacyl-sn-glycerol  (cytosol)

250. 1,2-Diacyl-sn-glycerol acylhydrolase (rxn06218), EC 3.1.1.3
   H2O + 1,2-Diacyl-sn-glycerol → Carboxylic acid + H+ + 2-Glyceride  (cytosol)

251. NADH:ubiquinone oxidoreductase (rxn06108), EC 1.6.5.3
   NADH + H+ + Q → NAD + QH2  (cytosol)

252. Hydorogen-peroxide:hydrogen-peroxide oxidoreductase (rxn06212), EC 1.11.1.6
   2 O2 + 2 3-Hydroxyanthranilate → 2 H2O2 + 2 H+ + Cinnavalininate  (cytosol)

253. rxn06285, EC 2.1.1.72
   S-Adenosyl-L-methionine + DNA adenine → S-Adenosyl-homocysteine + H+ + DNA 6-methylaminopurine  (cytosol)

254. tRNA-uridine uracilmutase (rxn06298), EC 5.4.99.12
   tRNA uridine → tRNA pseudouridine  (cytosol)

255. (3R)-3-Hydroxyacyl-CoA hydro-lyase (rxn06347), EC 4.2.1.17
   (R)-3-Hydroxyacyl-CoA ⇌ H2O + cis-2,3-Dehydroacyl-CoA  (cytosol)

256. ADP-D-ribosyl-[dinitrogen reductase] ADPribosylhydrolase (rxn06381), EC 3.2.2.24
   H2O + ADP-D-ribosyl-[dinitrogen reductase] ⇌ ADP-D-ribose + [Dinitrogen reductase]  (cytosol)

257. rxn06394, EC 3.2.1.18
   H2O + GM3 → Neu5Ac + LacCer  (cytosol)

258. 5,10-Methylenetetrahydrofolate:tRNA-UpsiC (rxn06459), EC 2.1.1.74
   5-10-Methylenetetrahydrofolate + FADH2 + tRNA UpsiC → FAD + Tetrahydrofolate + tRNA TpsiC  (cytosol)

259. tRNA-guanine:queuine tRNA-ribosyltransferase (rxn06485), EC 2.4.2.29
   Base Q + tRNA guanine → H+ + Guanine + tRNA queuine  (cytosol)

260. Monoamide of a dicarboxylic acid amidohydrolase (rxn06489), EC 3.5.1.3
   H2O + Monoamide of a dicarboxylic acid → NH3 + Dicarboxylate  (cytosol)

261. (S)-2-haloacid halidohydrolase (rxn06500), EC 3.8.1.2, 3.8.1.10
   H2O + (S)-2-Haloacid ⇌ 2 H+ + Halide + (R)-2-Hydroxyacid  (cytosol)

262. NADH:protein-disulfide oxidoreductase (rxn06525), EC 1.8.1.8
   NAD + Protein dithiol → NADH + H+ + Protein disulfide  (cytosol)

263. NADPH:protein-disulfide oxidoreductase (rxn06526), EC 1.8.1.8
   NADP + Protein dithiol ⇌ NADPH + H+ + Protein disulfide  (cytosol)

264. UDPglucose:poly(glycerol-phosphate) alpha-D-glucosyltransferase (rxn06565), EC 2.4.1.52
   UDP-glucose + (Glycerophosphate)n ⇌ UDP + alpha-D-Glucosylpoly(glycerol phosphate)  (cytosol)

265. S-(2-Hydroxyacyl)glutathione hydrolase (rxn06584), EC 3.1.2.6
   H2O + S-(2-Hydroxyacyl)glutathione → GSH + 2-Hydroxy carboxylate  (cytosol)

266. arsenate reductase (rxn08171), EC 1.20.4.1
   2 GSH + 2 H+ + Arsenate ⇌ H2O + Oxidized glutathione + Arsenite  (cytosol)

267. Aminoacyl-tRNA aminoacylhydrolase (rxn06624), EC 3.1.1.29
   H2O + N-Substituted aminoacyl-tRNA → H+ + tRNA + N-Substituted amino acid  (cytosol)

268. biotin-carboxyl-carrier-protein:carbon-dioxide ligase (ADP-forming) (rxn06672), EC 6.3.4.14
   ATP + H2CO3 + Holo-[carboxylase] ⇌ ADP + Phosphate + H+ + Carboxybiotin-carboxyl-carrier protein  (cytosol)

269. Digalactosyl-diacylglycerol galactohydrolase (rxn06701), EC 3.2.1.22
   H2O + DGDG → Galactose + MGDG  (cytosol)

270. Biotin:apo-[acetyl-CoA:carbondioxide ligase (ADP-forming)] ligase (rxn06726), EC 6.3.4.15
   ATP + H+ + BIOT + Apo-[acetyl-CoA carboxylase] → PPi + AMP + Holo-[acetyl-CoA carboxylase]  (cytosol)

271. rxn06760, EC 3.2.1.18
   H2O + GD1a → Neu5Ac + GM1  (cytosol)

272. D-Galactosyl-N-acetyl-D-galactosaminyl-(N-acetylneuraminyl)-D- (rxn06751), EC 3.2.1.23
   H2O + GM1 → Galactose + GM2  (cytosol)

273. rxn06752, EC 3.2.1.18
   H2O + GM2 → Neu5Ac + GA2  (cytosol)

274. Formate acetyltransferase-glycine (rxn06768), EC 1.97.1.4
   S-Adenosyl-L-methionine + Dihydroflavodoxin + [Formate C-acetyltransferase]-glycine ⇌ L-Methionine + 5'-Deoxyadenosine + Flavodoxin semiquinone + [Formate C-acetyltransferase]-glycin-2-yl radical  (cytosol)

275. L-methionine:thioredoxin-disulfide S-oxidoreductase (rxn07437), EC 1.8.4.11, 1.8.4.13
   H2O + L-Methionine + trdox ⇌ trdrd + L-Methionine (S)-S-oxide  (cytosol)

276. cysteine synthase (Thiosulfate) (rxn05733), EC 4.2.99.8, 2.5.1.47, 2.5.1.49
   H2S2O3 + O-Acetyl-L-serine + trdrd → Acetate + Sulfite + L-Cysteine + trdox  (cytosol)

277. phosphopantothenate-cysteine ligase (rxn10003), EC 6.3.2.5
   CTP + L-Cysteine + 4-phosphopantothenate → Phosphate + H+ + CDP + (R)-4'-Phosphopantothenoyl-L-cysteine  (cytosol)

278. peptide-L-methionine:thioredoxin-disulfide S-oxidoreductase (rxn06595), EC 1.8.4.11
   H2O + trdox + Peptide-L-methionine ⇌ trdrd + Peptide-L-methionine (S)-S-oxide  (cytosol)

279. 2'-Deoxyribonucleoside triphosphate:oxydized-thioredoxin (rxn06648), EC 1.17.4.2
   Ribonucleoside triphosphate + trdrd → H2O + 2'-Deoxyribonucleoside triphosphate + trdox  (cytosol)

280. Cyanoglycoside glucohydrolase (rxn06823), EC 3.2.1.21
   H2O + Cyanoglycoside → D-Glucose + Cyanohydrin  (cytosol)

281. rxn06889, EC 1.1.1.1
   cis-3-Chloro-2-propene-1-ol → 2 H+ + cis-3-Chloroallyl aldehyde  (cytosol)

282. Formyl-L-methionyl peptide amidohydrolase (rxn06947), EC 3.5.1.88
   H2O + Formyl-L-methionyl peptide ⇌ Formate + H+ + Methionyl peptide  (cytosol)

283. rubredoxin:superoxide oxidoreductase (rxn06958), EC 1.15.1.2
   2 H+ + O2- + Reduced rubredoxin ⇌ H2O2 + Oxidized rubredoxin  (cytosol)

284. rxn07056, EC 3.5.1.1, 3.5.1.2, 3.5.1.3, 3.5.1.4, 3.5.1.5, 3.5.1.6, 3.5.1.12, 3.5.1.19, 3.5.1.20, 3.5.1.29, 3.5.1.30, 3.5.1.35, 3.5.1.38, 3.5.1.42, 3.5.1.43, 3.5.1.44
   H2O + Amide → NH3 + Carboxylic acid  (cytosol)

285. rxn07059, EC 3.5.3.5, 3.5.3.6, 3.5.3.9, 3.5.3.12, 3.5.3.13
   NH3 + Amide → H2O + H+ + Amidines  (cytosol)

286. NADH:quinone oxidoreductase (rxn07251), EC 1.6.5.2
   NADH + H+ + Chinone → NAD + Quinol  (cytosol)

287. FAD AMP-lyase (cyclic-FMN-forming) (rxn07452), EC 4.6.1.15
   AMP + Riboflavin cyclic-4',5'-phosphate → FAD  (cytosol)

288. rxn07846, EC 4.6.1.-
   2 GTP ⇌ 2 PPi + cdiGMP  (cytosol)

289. 3-oxoacyl-[acyl-carrier-protein] reductase (n-C12:1) (rxn07987), EC 1.1.1.100
   NADPH + H+ + 3-oxo-cis-dodec-5-enoyl-[acyl-carrier protein] → NADP + (R)-3-hydroxy-cis-dodec-5-enoyl-[acyl-carrier protein]  (cytosol)

290. 3-oxoacyl-[acyl-carrier-protein] reductase (n-C14:1) (rxn07989), EC 1.1.1.100
   NADPH + H+ + 3-oxo-cis-myristol-7-eoyl-[acyl-carrier protein] → NADP + (R)-3-hydroxy-cis-myristol-7-eoyl-[acyl-carrier protein]  (cytosol)

291. 3-oxoacyl-[acyl-carrier-protein] reductase (n-C16:1) (rxn07991), EC 1.1.1.100
   NADPH + H+ + 3-oxo-cis-palm-9-eoyl-[acyl-carrier protein] → NADP + (R)-3-hydroxy-cis-palm-9-eoyl-[acyl-carrier protein]  (cytosol)

292. 3-oxoacyl-[acyl-carrier-protein] reductase (n-C18:0) (rxn07992), EC 1.1.1.100
   NADPH + H+ + 3-Oxooctadecanoyl-[acyl-carrier protein] → NADP + R-3-Hydroxyoctadecanoyl-acyl-carrierprotein-  (cytosol)

293. 3-oxoacyl-[acyl-carrier-protein] reductase (n-C18:1) (rxn07993), EC 1.1.1.100
   NADPH + H+ + 3-oxo-cis-vacc-11-enoyl-[acyl-carrier protein] → NADP + (R)-3-hydroxy-cis-vacc-11-enoyl-[acyl-carrier protein]  (cytosol)

294. 3-oxoacyl-[acyl-carrier-protein] reductase (n-C4:0) (rxn07994), EC 1.1.1.100
   NADPH + H+ + Acetoacetyl-ACP → NADP + (R)-3-Hydroxyacyl-[acyl-carrier protein]  (cytosol)

295. aminopeptidase (pro-gly) (rxn08133), EC 3.4.11.2
   H2O + L-Prolinylglycine ⇌ Glycine + L-Proline  (cytosol)

296. proline oxidase (rxn13741), EC 1.5.1.2
   L-Proline + Ubiquinone-8 → H+ + 1-Pyrroline-5-carboxylate + Ubiquinol-8  (cytosol)

297. diacylglycerol kinase (n-C12:0) (rxn08294), EC 2.7.1.107
   ATP + 1,2-Diacyl-sn-glycerol didodecanoyl → ADP + 1,2-didodecanoyl-sn-glycerol 3-phosphate  (cytosol)

298. diacylglycerol kinase (n-C14:0) (rxn08295), EC 2.7.1.107
   ATP + 1,2-Diacyl-sn-glycerol ditetradecanoyl → ADP + 1,2-ditetradecanoyl-sn-glycerol 3-phosphate  (cytosol)

299. diacylglycerol kinase (n-C14:1) (rxn08296), EC 2.7.1.107
   ATP + 1,2-Diacyl-sn-glycerol ditetradec-7-enoyl → ADP + 1,2-ditetradec-7-enoyl-sn-glycerol 3-phosphate  (cytosol)

300. diacylglycerol kinase (n-C16:0) (rxn08297), EC 2.7.1.107
   ATP + 1,2-Diacyl-sn-glycerol dihexadecanoyl → ADP + 1,2-dihexadecanoyl-sn-glycerol 3-phosphate  (cytosol)

301. diacylglycerol kinase (n-C16:1) (rxn08298), EC 2.7.1.107
   ATP + 1,2-Diacyl-sn-glycerol dihexadec-9-enoyl → ADP + 1,2-dihexadec-9-enoyl-sn-glycerol 3-phosphate  (cytosol)

302. diacylglycerol kinase (n-C18:0) (rxn08299), EC 2.7.1.107
   ATP + 1,2-Diacyl-sn-glycerol dioctadecanoyl → ADP + 1,2-dioctadecanoyl-sn-glycerol 3-phosphate  (cytosol)